Purine metabolism in an organism or community that the file does not name
Subsystem of Model Exported from COBRA Toolbox (emilpaulitz/PCM), a genome-scale metabolic model of an organism or community that the file does not name. It holds 38 reactions and 67 genes.

reaction | equation | compartment | EC | gene rule | PMID
R04559: 1-(5'-phosphoribosyl)-5-amino-4-(N-succinocarboxamide)-imidazole AMP-lyase | (2S)-2-[5-amino-1-(5-O-phosphonato-beta-D-ribosyl)imidazole-4-carboxamido]succinate => Fumarate + 5-amino-1-(5-phospho-D-ribosyl)imidazole-4-carboxamide | chloroplast | 4.3.2.2 | LOC122046649 | -
R01547: ATP:dAMP phosphotransferase | Adenosine 5-triphosphate + dAMP <=> Adenosine 5-diphosphate + dADP | chloroplast | 2.7.4.3 | LOC121992196 | -
R00127: ATP:AMP phosphotransferase | Adenosine 5-triphosphate + Adenosine 5-monophosphate <=> 2 Adenosine 5-diphosphate | chloroplast | 2.7.4.3 | LOC121992196 | -
R00331: ATP:nucleoside-diphosphate phosphotransferase | Adenosine 5-triphosphate + H+, proton + NDP <=> Adenosine 5-diphosphate + Nucleoside triphosphate | chloroplast | 2.7.4.6 | LOC122027203 or LOC122029622 or lcl_NC_056004.1_prot_XP_042442050.1_1748 | -
R00722: ATP:IDP phosphotransferase | Adenosine 5-triphosphate + H+, proton + IDP <=> Adenosine 5-diphosphate + ITP | chloroplast | 2.7.4.6 | LOC122027203 or LOC122029622 or lcl_NC_056004.1_prot_XP_042442050.1_1748 | -
R03530: ATP:dIDP phosphotransferase | Adenosine 5-triphosphate + H+, proton + dIDP <=> Adenosine 5-diphosphate + dITP | chloroplast | 2.7.4.6 | LOC122027203 or LOC122029622 or lcl_NC_056004.1_prot_XP_042442050.1_1748 | -
R00332: ATP:GMP phosphotransferase | Adenosine 5-triphosphate + GMP <=> Adenosine 5-diphosphate + Guanosine diphosphate + 2 H+, proton | chloroplast | 2.7.4.8 | LOC121971681 | -
R04209: 1-(5-phospho-D-ribosyl)-5-amino-4-imidazolecarboxylate carboxy-lyase | H+, proton + 5-amino-1-(5-phosphonato-D-ribosyl)imidazolium-4-carboxylate <=> CO2, carbon dioxide + 5-Aminoimidazole ribonucleotide | chloroplast | 4.1.1.21 | LOC122040602 or LOC122045131 | -
R00509: ATP:adenylylsulfate 3'-phosphotransferase | Adenosine 5-triphosphate + 3 H+, proton + Adenosine 5-phosphosulfate => Adenosine 5-diphosphate + 3'-Phosphoadenylyl sulfate | chloroplast | 2.7.1.25 | LOC122014223 | -
R01857: ATP:dGDP phosphotransferase | Adenosine 5-triphosphate + H+, proton + dGDP => Adenosine 5-diphosphate + dGTP | chloroplast | 2.7.4.6 | LOC122027203 or LOC122029622 or lcl_NC_056004.1_prot_XP_042442050.1_1748 | -
R01057: D-Ribose 1,5-phosphomutase | alpha-D-Ribose 1-phosphate <=> 2 H+, proton + D-Ribose 5-phosphate | chloroplast | 5.4.2.2 | LOC122007892 or LOC122007905 or lcl_NC_056000.1_prot_XP_042419361.1_1701 or lcl_NC_056000.1_prot_XP_042419378.1_1705 or lcl_NC_056001.1_prot_XP_042426646.1_1618 | -
R01130: IMP:NAD+ oxidoreductase | H2O, water + Nicotinamide adenine dinucleotide + H+, proton + Inosine 5-Monophosphate <=> Nicotinamide adenine dinucleotide - reduced + Xanthosine 5'-phosphate | chloroplast | 1.1.1.205 | - | -
R01231: xanthosine-5'-phosphate:L-glutamine amido-ligase (AMP-forming) | H2O, water + Adenosine 5-triphosphate + Glutamine + Xanthosine 5'-phosphate => Diphosphate, Pyrophosphate + Adenosine 5-monophosphate + Glutamate + 2 H+, proton + GMP | chloroplast | 6.3.5.2 | lcl_NC_056004.1_prot_XP_042441537.1_1507 or lcl_NC_056004.1_prot_XP_042441539.1_1508 or lcl_NC_056005.1_prot_XP_042444188.1_1437 | -
R00190: AMP:diphosphate phospho-D-ribosyltransferase | Diphosphate, Pyrophosphate + Adenosine 5-monophosphate <=> 5-Phosphoribosyl 1-pyrophosphate + Adenine | chloroplast | 2.4.2.7 | LOC122011741 or LOC122015691 | -
R01561: adenosine:phosphate alpha-D-ribosyltransferase | Orthophosphate + 2 H+, proton + Adenosine <=> Adenine + alpha-D-Ribose 1-phosphate | chloroplast | 2.4.2.1 | Potri.001G272700 or Potri.015G038800 or Potri.006G095000 or Potri.005G239900 or Potri.003G126800 or Potri.012G047600 or Potri.001G464400 or Potri.002G167800 or Potri.016G107300 or Potri.009G040200 or Potri.001G104600 or Potri.003G125400 or Potri.016G109300 or Potri.001G272800 or Potri.001G106100 or Potri.011G162500 or Potri.016G033200 or Potri.001G246900 or Potri.009G067200 or Potri.014G094900 or Potri.002G021800 or Potri.009G067100 or Potri.006G035400 | -
R01072: 5-phosphoribosylamine:diphosphate phospho-alpha-D-ribosyltransferase (glutamate-amidating) | Diphosphate, Pyrophosphate + Glutamate + 5-phospho-beta-D-ribosylaminium <=> H2O, water + Glutamine + 5-Phosphoribosyl 1-pyrophosphate | chloroplast | 2.4.2.14 | LOC122009408 or LOC122009410 or LOC122016418 | -
R01127: IMP 1,2-hydrolase (decyclizing) | H2O, water + Inosine 5-Monophosphate <=> 5-Formamidoimidazole-4-carboxamide ribotide | chloroplast | 3.5.4.10 | LOC121992681 or LOC121996641 | -
R00087: ATP pyrophosphohydrolase | H2O, water + Adenosine 5-triphosphate => Diphosphate, Pyrophosphate + Adenosine 5-monophosphate + H+, proton | chloroplast | - | - | -
R00183: adenosine 5'-monophosphate phosphohydrolase | H2O, water + Adenosine 5-monophosphate => Orthophosphate + Adenosine | chloroplast | 3.1.3.5 | lcl_NC_056003.1_prot_XP_042439485.1_3925 | -
R01560: adenosine aminohydrolase | H2O, water + H+, proton + Adenosine => Ammonia + Inosine | chloroplast | 3.5.4.4 | Potri.011G000100 | -
R01863: inosine:phosphate alpha-D-ribosyltransferase | Orthophosphate + 2 H+, proton + Inosine => alpha-D-Ribose 1-phosphate + Hypoxanthine | chloroplast | 2.4.2.1 | Potri.001G272700 or Potri.015G038800 or Potri.006G095000 or Potri.005G239900 or Potri.003G126800 or Potri.012G047600 or Potri.001G464400 or Potri.002G167800 or Potri.016G107300 or Potri.009G040200 or Potri.001G104600 or Potri.003G125400 or Potri.016G109300 or Potri.001G272800 or Potri.001G106100 or Potri.011G162500 or Potri.016G033200 or Potri.001G246900 or Potri.009G067200 or Potri.014G094900 or Potri.002G021800 or Potri.009G067100 or Potri.006G035400 | -
R01770: inosine ribohydrolase | H2O, water + Inosine => D-Ribose + Hypoxanthine | chloroplast | 3.2.2.1, 3.2.2.2 | Potri.007G144600 or Potri.013G028500 or Potri.010G027000 or Potri.008G197400 or Potri.008G197500 | -
R00181: AMP aminohydrolase | H2O, water + Adenosine 5-monophosphate + H+, proton => Ammonia + Inosine 5-Monophosphate | chloroplast | 3.5.4.17, 3.5.4.6 | Potri.006G102000 or Potri.016G119300 or Potri.010G034800 | -
IMPAL_h: IMP_L-Aspartate ligase | Guanosine triphosphate + Aspartate + Inosine 5-Monophosphate => Orthophosphate + Guanosine diphosphate + 2 H+, proton + adenylo-succinate | chloroplast | 6.3.4.4 | LOC122002256 or LOC122006518 or LOC122030825 or LOC122034665 | -
R00469: (S)-ureidoglycolate amidohydrolase (decarboxylating) | H2O, water + 2 H+, proton + (S)-Ureidoglycolate => CO2, carbon dioxide + 2 Ammonia + Glyoxylate | chloroplast | 3.5.1.116 | Potri.010G076100 | -
R02147: guanosine:phosphate alpha-D-ribosyltransferase | Orthophosphate + 2 H+, proton + Guanosine => alpha-D-Ribose 1-phosphate + Guanine | chloroplast | 2.4.2.1, 2.4.2.15 | Potri.001G272700 or Potri.015G038800 or Potri.006G095000 or Potri.005G239900 or Potri.003G126800 or Potri.012G047600 or Potri.001G464400 or Potri.002G167800 or Potri.016G107300 or Potri.009G040200 or Potri.001G104600 or Potri.003G125400 or Potri.016G109300 or Potri.001G272800 or Potri.001G106100 or Potri.011G162500 or Potri.016G033200 or Potri.001G246900 or Potri.009G067200 or Potri.014G094900 or Potri.002G021800 or Potri.009G067100 or Potri.006G035400 | -
R02423: allantoate amidinohydrolase (decarboxylating) | H2O, water + H+, proton + Allantoate => CO2, carbon dioxide + Ammonia + (S)-Ureidoglycine | chloroplast | 3.5.3.9 | Potri.001G160100 | -
R05554: ureidoglycine aminohydrolase; | H2O, water + H+, proton + (S)-Ureidoglycine => Ammonia + (S)-Ureidoglycolate | chloroplast | 3.5.3.26 | Potri.001G150800 or Potri.003G083600 | -
R01228: ATP:guanosine 5'-phosphotransferase | Adenosine 5-triphosphate + H+, proton + Guanosine => Adenosine 5-diphosphate + GMP | chloroplast | 2.7.1.73 | - | -
R01227: guanosine 5'-monophosphate phosphohydrolase | H2O, water + GMP => Orthophosphate + 2 H+, proton + Guanosine | chloroplast | 3.1.3.5 | lcl_NC_056003.1_prot_XP_042439485.1_3925 | -
R01083: N6-(1,2-dicarboxyethyl)AMP AMP-lyase (fumarate-forming) | adenylo-succinate => Adenosine 5-monophosphate + Fumarate | chloroplast | 4.3.2.2 | LOC122046649 | -
R00330: ATP:GDP phosphotransferase | Adenosine 5-triphosphate + Guanosine diphosphate => Adenosine 5-diphosphate + Guanosine triphosphate | chloroplast | 2.7.4.6 | LOC122027203 or LOC122029622 or lcl_NC_056004.1_prot_XP_042442050.1_1748 | -
R01126: inosine 5'-monophosphate phosphohydrolase | H2O, water + Inosine 5-Monophosphate => Orthophosphate + Inosine | chloroplast | 3.1.3.5, 3.1.3.99 | lcl_NC_056003.1_prot_XP_042439485.1_3925 | -
R02719: xanthosine 5'-phosphate phosphohydrolase | H2O, water + Xanthosine 5'-phosphate => Orthophosphate + 2 H+, proton + Xanthosine | chloroplast | 3.1.3.5 | lcl_NC_056003.1_prot_XP_042439485.1_3925 | -
R02425: (S)-allantoin amidohydrolase | H2O, water + (S)-Allantoin => Allantoate | chloroplast | 3.5.2.5 | Potri.004G041800 or Potri.011G051100 | -
R02422: allantoate amidinohydrolase | H2O, water + Allantoate => Urea + (S)-Ureidoglycolate | chloroplast | 3.5.3.4 | - | -
R01230: xanthosine-5'-phosphate:ammonia ligase (AMP-forming) | Adenosine 5-triphosphate + Ammonia + Xanthosine 5'-phosphate => Diphosphate, Pyrophosphate + Adenosine 5-monophosphate + 2 H+, proton + GMP | chloroplast | 6.3.5.2 | - | -
R01137: ATP:dADP phosphotransferase | Adenosine 5-triphosphate + dADP => Adenosine 5-diphosphate + dATP | chloroplast | 2.7.4.6 | LOC122027203 or LOC122029622 or lcl_NC_056004.1_prot_XP_042442050.1_1748 | -